Glutathione metabolism in Lactobacillus ruminis ATCC 27782
Subsystem of AGORA2 Lactobacillus ruminis ATCC 27782, a genome-scale metabolic model of Lactobacillus ruminis ATCC 27782, version 2.01. It holds 5 reactions and 4 genes.
Reactions are grouped by the subsystem they have in other AGORA2 strains.

- L-cysteinylglycine + Water -> L-cysteine + Glycine in the cytoplasm. Alanyl Aminopeptidase (Cys-Gly) (EC 3.4.11.1, 3.4.11.2, 3.4.11.23, 3.4.13.-, 3.4.13.18), encoded by map or LRC_RS04460 or LRC_RS00905.
- ATP + L-cysteine + L-glutamate -> ADP + gamma-L-Glutamyl-L-cysteine + proton + hydrogenphosphate in the cytoplasm. Gamma-Glutamylcysteine Synthetase (EC 6.3.2.2), no gene assigned.
- ATP + gamma-L-Glutamyl-L-cysteine + Glycine -> ADP + Reduced glutathione + proton + hydrogenphosphate in the cytoplasm. Glutathione Synthetase (EC 6.3.2.3), no gene assigned.
- L-cysteinylglycine + L-glutamate -> Reduced glutathione + Water in the cytoplasm. Gamma-glutamyltransferase (EC 2.3.2.2), no gene assigned.
- N1,N8-Bis(glutathionyl)spermidine + Hydroperoxide <-> Water + ROH + Trypanothione disulfide in the cytoplasm. trypanothione:hydroperoxide oxidoreductase, encoded by bcp.

Genes: map, LRC_RS04460, LRC_RS00905, bcp